A KEGG organism pathway
Organism: Streptomyces nodosus (Prokaryotes > Bacteria > Actinomycetota > Streptomyces)
Projected from a reference pathway through KEGG orthologs, so not all of it need apply to this organism.
Only part of this genome's gene assignments is listed here.

Reaction sequence 1 (genes listed for only part of it):
Step 1: Nitrate => Nitrite. Nitrite + Acceptor + H2O <=> Nitrate + Reduced acceptor (R00798, EC 1.7.99.-). Catalysed by nitrate reductase / nitrite oxidoreductase, alpha subunit: CP978_01730, CP978_33905; nitrate reductase / nitrite oxidoreductase, beta subunit: narH (CP978_01735), narH (CP978_33910); nitrate reductase gamma subunit: narI (CP978_01745), narI (CP978_33920).
Step 2: Nitrite => Nitric oxide. Nitric oxide + H2O + Ferricytochrome c <=> Nitrite + Ferrocytochrome c + H+ (R00783, EC 1.7.2.1). Catalysed by nitrite reductase (NO-forming): CP978_33890. Alternatively: Nitric oxide + H2O + Oxidized azurin <=> Nitrite + Reduced azurin + H+ (R00785, EC 1.7.2.1). Catalysed by nitrite reductase (NO-forming): CP978_33890.
Step 3: Nitric oxide => Nitrous oxide. 2 Nitric oxide + 2 Ferrocytochrome c + 2 H+ <=> Nitrous oxide + 2 Ferricytochrome c + H2O (R00294, EC 1.7.2.5). Catalysed by nitric oxide reductase subunit B: CP978_33930.
Step 4: Nitrous oxide => Nitrogen. Reaction R02804.

Further reactions:
- Nitrate => Nitrite. Nitrate + Hydroquinone <=> Nitrite + Quinone + H2O (R09497, EC 1.7.5.1). Catalysed by nitrate reductase / nitrite oxidoreductase, alpha subunit: CP978_01730, CP978_33905; nitrate reductase / nitrite oxidoreductase, beta subunit: narH; nitrate reductase gamma subunit: narI.

The pathway described above: Nitrogen cycle - Streptomyces nodosus
KEGG pathway snq01310
Class: Pathway map
